Pathway: Monobactam biosynthesis - Methanosarcina mazei Go1
KEGG pathway mma00261
Organism: Methanosarcina mazei Go1 (Prokaryotes > Archaea > Methanobacteriota > Methanosarcina)
Projected from a reference pathway through KEGG orthologs, so not all of it need apply to this organism.
Class: Metabolism > Biosynthesis of other secondary metabolites

Reactions:
L-Aspartate => 4-Phospho-L-aspartate. ATP + L-Aspartate <=> ADP + 4-Phospho-L-aspartate (R00480, EC 2.7.2.4). Catalysed by aspartate kinase: MM_1417.
Pyruvate + L-Aspartate 4-semialdehyde => (2S,4S)-4-Hydroxy-2,3,4,5-tetrahydrodipicolinate. L-Aspartate 4-semialdehyde + Pyruvate <=> (2S,4S)-4-Hydroxy-2,3,4,5-tetrahydrodipicolinate + H2O (R10147, EC 4.3.3.7). Catalysed by 4-hydroxy-tetrahydrodipicolinate synthase: MM_1201.
(2S,4S)-4-Hydroxy-2,3,4,5-tetrahydrodipicolinate => 2,3,4,5-Tetrahydrodipicolinate. 2,3,4,5-Tetrahydrodipicolinate + NAD+ + H2O <=> (2S,4S)-4-Hydroxy-2,3,4,5-tetrahydrodipicolinate + NADH + H+ (R04198, EC 1.17.1.8). Catalysed by 4-hydroxy-tetrahydrodipicolinate reductase: MM_1202.
(2S,4S)-4-Hydroxy-2,3,4,5-tetrahydrodipicolinate => 2,3,4,5-Tetrahydrodipicolinate. 2,3,4,5-Tetrahydrodipicolinate + NADP+ + H2O <=> (2S,4S)-4-Hydroxy-2,3,4,5-tetrahydrodipicolinate + NADPH + H+ (R04199, EC 1.17.1.8). Catalysed by 4-hydroxy-tetrahydrodipicolinate reductase: MM_1202.

Other genes on the map:
MM_1618: Aspartate-semialdehyde dehydrogenase [K00133; EC 1.2.1.11]
